blankName (saracardoso/Metabolic_Models): Fructose and mannose metabolism
Organism: Homo sapiens
17 reactions and 27 genes.

reaction | equation | compartment | EC | gene rule | PMID
MAR00454 | ATP + glyceraldehyde -> ADP + GAP + H+ | cytosol | 2.7.1.28 | - | 12125098 Closed in the default model.
MAR04315 | D-glucitol + NAD+ <-> fructose + H+ + NADH | cytosol | 1.1.1.14 | SORD | -
MAR04319 | ATP + fructose -> ADP + fructose-6-phosphate + H+ | cytosol | 2.7.1.1 | HKDC1 or HK1 or HK2 or HK3 | 16906315, 7061426, 7150652, 8717435 Closed in the default model.
MAR04297 | ATP + fructose-6-phosphate -> ADP + fructose-2,6-bisphosphate + H+ | cytosol | 2.7.1.105 | PFKFB4 or PFKFB2 or PFKFB1 or PFKFB3 | 7506254, 7688733 Closed in the default model.
MAR04706 | fructose-2,6-bisphosphate + H2O -> fructose-6-phosphate + Pi | cytosol | 3.1.3.46, 3.1.3.11 | TIGAR or DLX4 or PFKFB4 or PFKFB2 or PFKFB1 or PFKFB3 | 11245921, 12379646, 15170386, 15581487, 16316985, 2837207 Closed in the default model.
MAR04383 | fructose-6-phosphate <-> mannose-6-phosphate | cytosol | 5.3.1.8 | MPI | 10571009, 12231825, 15033941, 2085314, 7702210, 8381960
MAR04385 | mannose-6-phosphate -> mannose-1-phosphate | cytosol | 5.4.2.8 | POLR3H or PMM1 or PMM2 | 10593562, 12889654, 15361947
MAR04386 | GDP + H+ + mannose-1-phosphate -> GDP-mannose + Pi | cytosol | 2.7.7.22, 2.7.7.13 | GMPPA or RNF123 or GMPPB or AMIGO3 | 13876695
MAR04399 | GDP-mannose -> GDP-4-dehydro-6-deoxy-D-mannose + H2O | cytosol | 4.2.1.47 | GMDS | 9893952
MAR04400 | GDP-4-dehydro-6-deoxy-D-mannose + H+ + NADH -> GDP-L-fucose + NAD+ | cytosol | 1.1.1.271 | GFUS | 10410995, 2428310, 9603974
MAR04401 | GDP-L-fucose + PPi <-> GTP + H+ + L-fucose-1-phosphate | cytosol | 2.7.7.30 | TNNI3K or FPGT or FPGT-TNNI3K | 5646162, 6251080
MAR04402 | 6-deoxy-L-galactose + ATP <-> ADP + H+ + L-fucose-1-phosphate | cytosol | 2.7.1.52 | FCSK | 12056818, 12413479
MAR08768 | GDP-4-dehydro-6-deoxy-D-mannose + H+ + NADPH -> GDP-L-fucose + NADP+ | cytosol | 1.1.1.271 | GFUS | -
MAR04387 | GTP + H+ + mannose-1-phosphate -> GDP-mannose + PPi | cytosol | 2.7.7.13 | GMPPA or GMPPB or AMIGO3 | 10025667, 8549746, 9451026 Closed in the default model.
MAR04316 | D-glucitol + NADP+ -> glucose + H+ + NADPH | cytosol | 1.1.1.21 | AKR1B1 or AKR1B10 | - Closed in the default model.
MAR02779: Aldehyde Reductase | D-glucitol + NAD+ <-> glucose + H+ + NADH | cytosol | 1.1.1.21 | - | 9537432
MAR04490 | ATP + mannose -> ADP + H+ + mannose-6-phosphate | cytosol | 2.7.1.1 | HKDC1 or HK1 or HK2 or HK3 | 16906315, 7061426, 7150652, 8717435 Closed in the default model.

Genes: PFKFB4, PFKFB2, PFKFB1, PFKFB3, SORD, AKR1B1, AKR1B10, HKDC1, HK1, HK2, HK3, MPI, POLR3H, PMM1, PMM2, GMPPA, RNF123, GMPPB, AMIGO3, GMDS, GFUS, TNNI3K, FPGT, FPGT-TNNI3K, FCSK, TIGAR, DLX4